One subsystem of GECKO model of The Consensus Genome-Scale Metabolic Model of Yeast (SchubertP/DeleteriousGenes), a genome-scale metabolic model of Saccharomyces cerevisiae S288C: 33 reactions and 26 genes.

- 1-pyrroline-5-carboxylate + 2 H2O + NAD + 1.7384 Delta-1-pyrroline-5-carboxylate dehydrogenase, mitochondrial => H+ + L-glutamate + NADH in the mitochondrion. 1-pyrroline-5-carboxylate dehydrogenase (EC 1.2.1.88), encoded by PUT2. PMID 387737.
- L-glutamate + oxaloacetate + 0.11049 Aspartate aminotransferase, mitochondrial => 2-oxoglutarate + L-aspartate in the mitochondrion. aspartate transaminase (EC 2.6.1.1), encoded by AAT1. PMID 1482685. Closed in the default model.
- 2-oxoglutarate + L-alanine + 0.55328 Alanine aminotransferase, mitochondrial => L-glutamate + pyruvate in the mitochondrion. L-alanine transaminase (EC 2.6.1.2), encoded by ALT1.
- L-glutamate + pyruvate + 0.55328 Alanine aminotransferase, mitochondrial => 2-oxoglutarate + L-alanine in the mitochondrion. L-alanine transaminase (rev) (EC 2.6.1.2), encoded by ALT1.
- H2O + L-asparagine + 0.152867 L-asparaginase 2-1 => ammonium + L-aspartate in the extracellular. L-asparaginase (iso1) (EC 3.5.1.1), encoded by ASP3-1. PMID 3042786. Closed in the default model.
- H2O + L-asparagine + 0.152867 L-asparaginase 2-2 => ammonium + L-aspartate in the extracellular. L-asparaginase (iso2) (EC 3.5.1.1), encoded by ASP3-2. PMID 3042786. Closed in the default model.
- H2O + L-asparagine + 0.152867 L-asparaginase 2-3 => ammonium + L-aspartate in the extracellular. L-asparaginase (iso3) (EC 3.5.1.1), encoded by ASP3-3. PMID 3042786. Closed in the default model.
- H2O + L-asparagine + 0.152867 L-asparaginase 2-4 => ammonium + L-aspartate in the extracellular. L-asparaginase (iso4) (EC 3.5.1.1), encoded by ASP3-4. PMID 3042786. Closed in the default model.
- 2-oxoglutarate + gamma-aminobutyrate + 0.735152 4-aminobutyrate aminotransferase => L-glutamate + succinic semialdehyde in the cytoplasm. 4-aminobutyrate transaminase (EC 2.6.1.19), encoded by UGA1. PMID 10590462.
- ammonium + ATP + L-glutamate + 0.735544 Glutamine synthetase => ADP + H+ + L-glutamine + phosphate in the cytoplasm. glutamine synthetase (EC 6.3.1.2), encoded by GLN1. PMID 9611819.
- D-fructose 6-phosphate + L-glutamine + 3.93649 Glutamine--fructose-6-phosphate aminotransferase => alpha-D-glucosamine 6-phosphate + L-glutamate in the cytoplasm. glutamine-fructose-6-phosphate transaminase (EC 2.6.1.16), encoded by GFA1. PMID 2656689.
- H+ + L-glutamate + 0.978517 Glutamate decarboxylase => CO2 + gamma-aminobutyrate in the cytoplasm. glutamate decarboxylase (EC 4.1.1.15), encoded by GAD1. PMID 11031268.
- H2O + L-glutamate + NAD + 1.4936 NAD-specific glutamate dehydrogenase => 2-oxoglutarate + ammonium + H+ + NADH in the cytoplasm. glutamate dehydrogenase (NAD) (EC 1.4.1.2), encoded by GDH2. PMID 14554197.
- 2-oxoglutarate + L-alanine + 0.489897 Inactive alanine aminotransferase => L-glutamate + pyruvate in the cytoplasm. L-Alanine:2-oxoglutarate aminotransferase (EC 2.6.1.2), encoded by ALT2.
- L-glutamate + pyruvate + 0.489897 Inactive alanine aminotransferase => 2-oxoglutarate + L-alanine in the cytoplasm. L-Alanine:2-oxoglutarate aminotransferase (rev) (EC 2.6.1.2), encoded by ALT2.
- 2-oxoglutarate + L-aspartate + 0.112865 Aspartate aminotransferase, cytoplasmic => L-glutamate + oxaloacetate in the cytoplasm. aspartate transaminase (EC 2.6.1.1), encoded by AAT2. PMID 1859361.
- L-glutamate + oxaloacetate + 0.112865 Aspartate aminotransferase, cytoplasmic => 2-oxoglutarate + L-aspartate in the cytoplasm. aspartate transaminase (rev) (EC 2.6.1.1), encoded by AAT2. PMID 1859361.
- 2-oxoglutarate + H+ + L-glutamine + NADH + 2.55532 Glutamate synthase [NADH] => 2 L-glutamate + NAD in the cytoplasm. glutamate synthase (NADH2) (EC 1.4.1.14), encoded by GLT1. PMID 9657994. Closed in the default model.
- 2-oxoglutarate + ammonium + H+ + NADPH + 0.521084 NADP-specific glutamate dehydrogenase 2 => H2O + L-glutamate + NADP(+) in the cytoplasm. glutamate dehydrogenase (NADP) (iso1) (EC 1.4.1.4), encoded by GDH3.
- H2O + NADP(+) + succinic semialdehyde + 1.60216 Succinate-semialdehyde dehydrogenase [NADP(+)] => 2 H+ + NADPH + succinate in the cytoplasm. succinate-semialdehyde dehydrogenase (NADP) (EC 1.2.1.16), encoded by UGA2. PMID 11031268.
- 2-oxoglutarate + ammonium + H+ + NADPH + 0.462265 NADP-specific glutamate dehydrogenase 1 => H2O + L-glutamate + NADP(+) in the cytoplasm. glutamate dehydrogenase (NADP) (iso2) (EC 1.4.1.4), encoded by GDH1.
- 2-oxoglutarate + ammonium + 0.406601 Omega-amidase NIT3 => H2O + 2-Oxoglutaramate in the cytoplasm. Monoamide of a dicarboxylic acid amidohydrolase (rev) (EC 3.5.1.3), encoded by NIT3.
- H2O + 2-Oxoglutaramate + 0.406601 Omega-amidase NIT3 => 2-oxoglutarate + ammonium in the cytoplasm. Monoamide of a dicarboxylic acid amidohydrolase (EC 3.5.1.3), encoded by NIT3.
- ATP + H2O + L-aspartate + L-glutamine + 5.27193 Asparagine synthetase [glutamine-hydrolyzing] 2 => AMP + diphosphate + H+ + L-asparagine + L-glutamate in the cytoplasm. asparagine synthase (glutamine-hydrolysing) (iso1) (EC 6.3.5.4), encoded by ASN2. PMID 9881155.
- H2O + L-asparagine + 0.26141 L-asparaginase 1 => ammonium + L-aspartate in the cytoplasm. L-asparaginase (EC 3.5.1.1), encoded by ASP1. PMID 8026756.
- ATP + H2O + L-aspartate + L-glutamine + 4.50479 Asparagine synthetase [glutamine-hydrolyzing] 1 => AMP + diphosphate + H+ + L-asparagine + L-glutamate in the cytoplasm. asparagine synthase (glutamine-hydrolysing) (iso2) (EC 6.3.5.4), encoded by ASN1. PMID 9881155.
- ammonium + oxaloacetate + 1.10952 L-threo-3-hydroxyaspartate ammonia-lyase => Threo-3-hydroxy-L-aspartate in the cytoplasm. threo-3-hydroxy-L-aspartate ammonia-lyase (rev) (EC 4.3.1.16), encoded by SRY1.
- Threo-3-hydroxy-L-aspartate + 1.10952 L-threo-3-hydroxyaspartate ammonia-lyase => ammonium + oxaloacetate in the cytoplasm. threo-3-hydroxy-L-aspartate ammonia-lyase (EC 4.3.1.16), encoded by SRY1.
- glyoxylate + L-alanine + 0.480829 Alanine--glyoxylate aminotransferase 1 => L-glycine + pyruvate in the cytoplasm. alanine glyoxylate aminotransferase (EC 2.6.1.44), encoded by AGX1.
- H2O + L-glutamine + 0.310949 Probable pyridoxal 5'-phosphate synthase subunit SNO3 => ammonium + L-glutamate in the cytoplasm. glutaminase (iso1), encoded by SNO3. PMID 3309138.
- H2O + L-glutamine + 0.279649 Probable pyridoxal 5'-phosphate synthase subunit SNO2 => ammonium + L-glutamate in the cytoplasm. glutaminase (iso2), encoded by SNO2. PMID 3309138.
- 2-oxoglutarate [peroxisome] + L-aspartate [peroxisome] + 0.112865 Aspartate aminotransferase, cytoplasmic [cytoplasm] => L-glutamate [peroxisome] + oxaloacetate [peroxisome]. aspartate transaminase (EC 2.6.1.1), encoded by AAT2. PMID 9288922.
- L-glutamate [peroxisome] + oxaloacetate [peroxisome] + 0.112865 Aspartate aminotransferase, cytoplasmic [cytoplasm] => 2-oxoglutarate [peroxisome] + L-aspartate [peroxisome]. aspartate transaminase (rev) (EC 2.6.1.1), encoded by AAT2. PMID 9288922.

Genes: UGA1, AGX1, ALT2, ALT1, ASP1, AAT2, AAT1, GFA1, GLN1, GAD1, GDH2, GLT1, PUT2, UGA2, NIT3, SRY1, ASP3-1, ASP3-2, ASP3-3, ASP3-4, ASN2, ASN1, GDH3, GDH1, SNO3, SNO2

Subsystem: Alanine, aspartate and glutamate metabolism